MetaCyc:NAD salvage pathway V (PNC V cycle) in Arabidopsis thaliana
Subsystem of Model Exported from COBRA Toolbox (emilpaulitz/PCM), a genome-scale metabolic model of Arabidopsis thaliana. It holds 4 reactions.

1. nicotinamide amidohydrolase (R01268), EC 3.5.1.19
   H2O, water + H+, proton + Nicotinamide => Ammonia + Nicotinate  (chloroplast)
   Note: Evidence and GPR from Uniprot or BRENDA

2. 5-phospho-alpha-D-ribose 1-diphosphate:nicotinate ligase (ADP, diphosphate-forming) (R01724), EC 6.3.4.21
   H2O, water + Adenosine 5-triphosphate + 5-Phosphoribosyl 1-pyrophosphate + Nicotinate => Adenosine 5-diphosphate + Orthophosphate + Diphosphate, Pyrophosphate + H+, proton + Nicotinic acid ribonucleotide  (chloroplast)
   Note: Evidence and GPR from Uniprot or BRENDA

3. ATP:nicotinamide-nucleotide adenylyltransferase (R03005), EC 2.7.7.1, 2.7.7.18
   Adenosine 5-triphosphate + H+, proton + Nicotinic acid ribonucleotide => Diphosphate, Pyrophosphate + Deamino-NAD+  (chloroplast)
   Note: Evidence and GPR from Uniprot or BRENDA

4. deamido-NAD+:L-glutamine amido-ligase (AMP-forming) (R00257), EC 6.3.5.1
   H2O, water + Adenosine 5-triphosphate + Glutamine + Deamino-NAD+ => NAD+ + Diphosphate, Pyrophosphate + Adenosine 5-monophosphate + Glutamate + H+, proton  (chloroplast)
   Note: Evidence and GPR from Uniprot or BRENDA